Lactobacillus amylovorus DSM 20531 (Tjmoutinho/Lactobacillus): Reactions with no subsystem (part 1 of 2)
Organism: Lactobacillus amylovorus DSM 20531
274 reactions and 196 genes.

1. N-Acyl-L-aspartate amidohydrolase, EC 3.5.1.15
   H2O + N-Acyl-L-aspartate <=> L-Aspartate + Carboxylic acid  (cytosol)
   Genes: 1423723_._12_._peg_._505 or 1423723_._12_._peg_._683

2. aminopeptidase, EC 3.4.13.18
   H2O + gly-asp-L <=> Glycine + L-Aspartate  (cytosol)
   Genes: 1423723_._12_._peg_._1785 or 1423723_._12_._peg_._412

3. Gly-Phe aminopeptidase, EC 3.4.11.2
   H2O + Gly-Phe <=> Glycine + L-Phenylalanine  (cytosol)
   Genes: 1423723_._12_._peg_._1785 or 1423723_._12_._peg_._412

4. aminopeptidase, EC 3.4.13.18
   H2O + L-alanylglycine <=> Glycine + L-Alanine  (cytosol)
   Genes: 1423723_._12_._peg_._1785 or 1423723_._12_._peg_._412

5. Gly-Try aminopeptidase, EC 3.4.11.2
   H2O + Gly-Tyr <=> Glycine + L-Tyrosine  (cytosol)
   Genes: 1423723_._12_._peg_._1785 or 1423723_._12_._peg_._412

6. aminopeptidase, EC 3.4.13.18
   H2O + Gly-Gln <=> Glycine + L-Glutamine  (cytosol)
   Genes: 1423723_._12_._peg_._1785 or 1423723_._12_._peg_._412

7. Gly-Cys aminopeptidase, EC 3.4.11.2
   H2O + Gly-Cys <=> Glycine + L-Cysteine  (cytosol)
   Genes: 1423723_._12_._peg_._1785 or 1423723_._12_._peg_._412

8. methionyl aminopeptidase
   H2O + gly-glu-L <=> L-Glutamate + Glycine  (cytosol)
   Genes: 1423723_._12_._peg_._1785 or 1423723_._12_._peg_._412

9. 10-Formyltetrahydrofolate:L-glutamate ligase (ADP-forming), EC 6.3.2.12, 6.3.2.17
   ATP + L-Glutamate + 10-Formyltetrahydrofolate => ADP + Phosphate + H+ + 10-Formyl-THF-L-glutamate  (cytosol)
   Genes: 1423723_._12_._peg_._1966 and 1423723_._12_._peg_._1966

10. methionyl aminopeptidase
   H2O + ala-L-glu-L <=> L-Glutamate + L-Alanine  (cytosol)
   Genes: 1423723_._12_._peg_._1785 or 1423723_._12_._peg_._412

11. 4-Hydroxy-L-glutamate:2-oxoglutarate aminotransferase, EC 2.6.1.23
   2-Oxoglutarate + 4-Hydroxy-L-glutamate <=> L-Glutamate + 4-Hydroxy-2-oxoglutarate  (cytosol)
   Genes: 1423723_._12_._peg_._1671 or 1423723_._12_._peg_._1912

12. ATP:L-glutamate 1-phosphotransferase, EC 2.7.2.13
   ATP + L-Glutamate + H+ <=> ADP + L-Glutamyl 1-phosphate  (cytosol)
   Genes: 1423723_._12_._peg_._1858

13. GramPositiveBiomass auto biomass
   41.2914 ATP + 0.00793966 NAD + 0.00793966 NADP + 0.00793966 CoA + 0.00793966 FAD + 0.00793966 Pyridoxal phosphate + 0.00793966 S-Adenosyl-L-methionine + 0.261005 L-Glutamate + 0.00793966 Heme + 0.00793966 Mn2+ + 0.409331 Glycine + 0.00793966 Zn2+ + 0.267561 L-Alanine + 0.0424026 GTP + 0.323695 L-Lysine + 0.148326 L-Aspartate + 0.00793966 GSH + 0.00793966 Sulfate + 0.193398 L-Arginine + 0.0261242 CTP + 0.261005 L-Glutamine + 0.216753 L-Serine + 0.00793966 TPP + 0.00793966 Cu2+ + 0.113498 L-Methionine + 0.0282247 UTP + 0.00793966 Ca2+ + 0.0544956 L-Tryptophan + 0.176189 L-Phenylalanine + 41.257 H+ + 0.11104 L-Tyrosine + 0.056954 L-Cysteine + 0.00793966 Tetrahydrofolate + 0.00793966 Cl- + 0.34746 L-Leucine + 0.0167093 dATP + 0.00793966 Putrescine + 0.0819482 L-Histidine + 0.161028 L-Proline + 0.148326 L-Asparagine + 0.00793966 Co2+ + 0.307716 L-Valine + 0.186842 L-Threonine + 0.00793966 Calomide + 0.00793966 10-Formyltetrahydrofolate + 0.00793966 K+ + 0.00793966 Riboflavin + 0.0101675 dGTP + 0.00793966 Mg + 0.00793966 Spermidine + 0.270429 L-Isoleucine + 0.00793966 5-Methyltetrahydrofolate + 0.0101675 dCTP + 0.0167093 TTP + 0.00793966 Siroheme + 0.00180606 Bactoprenyl diphosphate + 0.00793966 Fe2+ + 0.00793966 fe3 + 0.00180606 tcam + 0.00793966 ACP + 0.00793966 2-Demethylmenaquinone 8 + 0.00793966 Menaquinone 8 + 0.00858713 phosphatidylethanolamine dioctadecanoyl + 0.00858713 Phosphatidylglycerol dioctadecanoyl + 0.00793966 Ubiquinone-8 + 0.00180606 Peptidoglycan polymer (n subunits) + 0.00180606 glycerol teichoic acid (n=45), linked, unsubstituted + 0.00180606 glycerol teichoic acid (n=45), linked, D-ala substituted + 0.00180606 glycerol teichoic acid (n=45), linked, glucose substituted + 0.00858713 Diisoheptadecanoylphosphatidylethanolamine + 0.00858713 Dianteisoheptadecanoylphosphatidylethanolamine + 0.00858713 Diisoheptadecanoylphosphatidylglycerol + 0.00858713 Dianteisoheptadecanoylphosphatidylglycerol + 0.00180606 Stearoyllipoteichoic acid (n=24), linked, unsubstituted + 0.00180606 Isoheptadecanoyllipoteichoic acid (n=24), linked, unsubstituted + 0.00180606 Anteisoheptadecanoyllipoteichoic acid (n=24), linked, unsubstituted + 0.00180606 Stearoyllipoteichoic acid (n=24), linked, glucose substituted + 0.00180606 Isoheptadecanoyllipoteichoic acid (n=24), linked, glucose substituted + 0.00180606 Anteisoheptadecanoyllipoteichoic acid (n=24), linked, glucose substituted + 0.00180606 Stearoyllipoteichoic acid (n=24), linked, N-acetyl-D-glucosamine + 0.00180606 Isoheptadecanoyllipoteichoic acid (n=24), linked, N-acetyl-D-glucosamine + 0.00180606 Anteisoheptadecanoyllipoteichoic acid (n=24), linked, N-acetyl-D-glucosamine + 0.00180606 Stearoyllipoteichoic acid (n=24), linked, D-alanine substituted + 0.00180606 Isoheptadecanoyllipoteichoic acid (n=24), linked, D-alanine substituted + 0.00180606 Anteisoheptadecanoyllipoteichoic acid (n=24), linked, D-alanine substituted + 0.00858713 Stearoylcardiolipin (B. subtilis) + 0.00858713 Isoheptadecanoylcardiolipin (B. subtilis) + 0.00858713 Anteisoheptadecanoylcardiolipin (B. subtilis) + Protein biosynthesis + DNA replication + RNA transcription => 45.354 H2O + 41.257 ADP + 41.2491 Phosphate + 0.1849 PPi + 0.00793966 Dimethylbenzimidazole + 0.00793966 Cobinamide + Biomass + 0.00793966 apo-ACP + 0.00722423 Peptidoglycan polymer (n-1 subunits)  (cytosol)

14. Peptidoglycan subunit synthesis
   Undecaprenyl-diphospho-N-acetylmuramoyl--N-acetylglucosamine-L-ala-D-glu-meso-2-6-diaminopimeloyl-D-ala-D-ala + Peptidoglycan polymer (n-1 subunits) <=> Bactoprenyl diphosphate + Peptidoglycan polymer (n subunits)  (cytosol)
   Genes: 1423723_._12_._peg_._146 or 1423723_._12_._peg_._646

15. Teichoic acid (unsubstituted) export, EC 3.6.3.40
   Prenol-45n teichoic acid + Peptidoglycan polymer (n-1 subunits) => H+ + Undecaprenylphosphate + glycerol teichoic acid (n=45), linked, unsubstituted  (cytosol)

16. Teichoic acid (glucose substituted) export, EC 3.6.3.40
   Prenol-45n teichoic acid-glucose substituted + Peptidoglycan polymer (n-1 subunits) => H+ + Undecaprenylphosphate + glycerol teichoic acid (n=45), linked, glucose substituted  (cytosol)

17. Teichoic acid (D-alanine substituted) export, EC 3.6.3.40
   Prenol-45n teichoic acid-alanine substituted + Peptidoglycan polymer (n-1 subunits) => H+ + Undecaprenylphosphate + glycerol teichoic acid (n=45), linked, D-ala substituted  (cytosol)

18. methionyl aminopeptidase
   H2O + ala-L-Thr-L <=> L-Alanine + L-Threonine  (cytosol)
   Genes: 1423723_._12_._peg_._1785 or 1423723_._12_._peg_._412

19. aminopeptidase, EC 3.4.13.18
   H2O + Ala-Gln <=> L-Alanine + L-Glutamine  (cytosol)
   Genes: 1423723_._12_._peg_._1785 or 1423723_._12_._peg_._412

20. aminopeptidase, EC 3.4.13.18
   H2O + ala-L-asp-L <=> L-Alanine + L-Aspartate  (cytosol)
   Genes: 1423723_._12_._peg_._1785 or 1423723_._12_._peg_._412

21. aminopeptidase, EC 3.4.13.18
   H2O + Ala-His <=> L-Alanine + L-Histidine  (cytosol)
   Genes: 1423723_._12_._peg_._1785 or 1423723_._12_._peg_._412

22. methionyl aminopeptidase
   H2O + H+ + met-L-ala-L <=> L-Alanine + L-Methionine  (cytosol)
   Genes: 1423723_._12_._peg_._1785 or 1423723_._12_._peg_._412

23. aminopeptidase, EC 3.4.13.18
   H2O + Gly-Met <=> Glycine + L-Methionine  (cytosol)
   Genes: 1423723_._12_._peg_._1785 or 1423723_._12_._peg_._412

24. Gly-Leu aminopeptidase, EC 3.4.11.2
   H2O + Gly-Leu <=> Glycine + L-Leucine  (cytosol)
   Genes: 1423723_._12_._peg_._1785 or 1423723_._12_._peg_._412

25. Glycodeoxycholate amidohydrolase, EC 3.5.1.24
   H2O + Glycodeoxycholate <=> Glycine + Deoxycholate  (cytosol)
   Genes: 1423723_._12_._peg_._1698

26. methionyl aminopeptidase
   H2O + gly-asn-L <=> Glycine + L-Asparagine  (cytosol)
   Genes: 1423723_._12_._peg_._1785 or 1423723_._12_._peg_._412

27. Taurodeoxycholate amidohydrolase, EC 3.5.1.24
   H2O + Taurodeoxycholate <=> Taurine + Deoxycholate  (cytosol)
   Genes: 1423723_._12_._peg_._1698

28. thiazole phosphate synthesis
   ATP + L-Tyrosine + L-Cysteine + 1-deoxy-D-xylulose5-phosphate => H2O + CO2 + PPi + AMP + L-Alanine + 2 H+ + 4-Methyl-5--2-phosphoethyl-thiazole + 4-Hydroxy-benzylalcohol  (cytosol)
   Genes: 1423723_._12_._peg_._1993

29. O-Acylcarnitine acylhydrolase, EC 3.1.1.28
   H2O + O-Acylcarnitine <=> Carboxylic acid + H+ + Carnitine  (cytosol)
   Genes: 1423723_._12_._peg_._1814

30. rxn07056, EC 3.5.1.1, 3.5.1.12, 3.5.1.19
   H2O + Amide <=> NH3 + Carboxylic acid  (cytosol)
   Genes: 1423723_._12_._peg_._2071 or 1423723_._12_._peg_._2239 or 1423723_._12_._peg_._26

31. isohexadecanoyl-lipoteichoic acid synthesis (n=24), linked, unsubstituted, EC 2.7.8.12
   24 CDPglycerol + Diglucosyl-1,2 diisohexadecanoylglycerol <=> 24 CMP + 24 H+ + Isohexadecanoyllipoteichoic acid (n=24), linked, unsubstituted  (cytosol)
   Genes: 1423723_._12_._peg_._1694

32. isohexadecanoyl-lipoteichoic acid synthesis (n=24), unlinked, D-alanine substituted
   24 ATP + 24 D-Alanine + Isohexadecanoyllipoteichoic acid (n=24), linked, unsubstituted => 24 PPi + 24 AMP + 48 H+ + Isohexadecanoyllipoteichoic acid (n=24), linked, D-alanine substituted  (cytosol)
   Genes: 1423723_._12_._peg_._1290

33. isohexadecanoyl-lipoteichoic acid synthesis (n=24), linked, glucose substituted, EC 2.4.1.52
   24 UDP-glucose + Isohexadecanoyllipoteichoic acid (n=24), linked, unsubstituted <=> 24 UDP + Isohexadecanoyllipoteichoic acid (n=24), linked, glucose substituted  (cytosol)
   Genes: 1423723_._12_._peg_._1690

34. [Acyl-carrier-protein] acetyltransferase
   CoA + Myristoyl-ACP <=> Myristoyl-CoA + ACP  (cytosol)
   Genes: 1423723_._12_._peg_._696

35. stearyl-ACP:[acyl-carrier-protein] transferase, EC 2.3.1.3
   CoA + H+ + Octodecanoyl-ACP <=> strcoa + ACP  (cytosol)
   Genes: 1423723_._12_._peg_._696

36. 13-methyl-tetra-decanoyl-ACP:[acyl-carrier-protein] transferase, EC 2.3.1.0
   CoA + 2 H+ + 13-methyl-tetra-decanoyl-ACP <=> fa3coa + ACP  (cytosol)
   Genes: 1423723_._12_._peg_._696

37. 2-methylbutanoyl-CoA:[acyl-carrier-protein] transferase, EC 2.3.1.0
   2-Methylbutyryl-CoA + ACP <=> CoA + H+ + 2-methylbutyryl-ACP  (cytosol)
   Genes: 1423723_._12_._peg_._696

38. 4-methyl-3-oxo-hexanoyl-ACP:malonyl-[acyl-carrier-protein] C-acyltransferase (decarboxylating), EC 2.3.1.0
   Malonyl-acyl-carrierprotein- + 2-methylbutyryl-ACP => CO2 + ACP + 4-methyl-3-oxo-hexanoyl-ACP  (cytosol)
   Genes: 1423723_._12_._peg_._694 and 1423723_._12_._peg_._698

39. 2-methylpropionyl-CoA:[acyl-carrier-protein] transferase, EC 2.3.1.0
   Isobutyryl-CoA + ACP <=> CoA + H+ + isobutyryl-ACP  (cytosol)
   Genes: 1423723_._12_._peg_._696

40. 2-methylpropionyl-ACP:malonyl-[acyl-carrier-protein] C-acyltransferase (decarboxylating), EC 2.3.1.0
   Malonyl-acyl-carrierprotein- + isobutyryl-ACP => CO2 + ACP + 4-methyl-3-oxo-pentanoyl-ACP  (cytosol)
   Genes: 1423723_._12_._peg_._694 and 1423723_._12_._peg_._698

41. 14-methyl-hexa-decanoyl-ACP:[acyl-carrier-protein] transferase, EC 2.3.1.0
   CoA + 2 H+ + 14-methyl-hexa-decanoyl-ACP <=> fa12coa + ACP  (cytosol)
   Genes: 1423723_._12_._peg_._696

42. anteisoheptadecanoyl-glycerol-3-phosphate O-acyltransferase, EC 2.3.1.15
   Glycerol-3-phosphate + fa12coa => CoA + 1-anteisoheptadecanoyl-sn-glycerol 3-phosphate  (cytosol)

43. anteisoheptadecanoyl-1-acylglycerol-3-phosphate O-acyltransferase, EC 2.3.1.51
   fa12coa + 1-anteisoheptadecanoyl-sn-glycerol 3-phosphate => CoA + H+ + 1,2-dianteisoheptadecanoyl-sn-glycerol 3-phosphate  (cytosol)

44. anteisoheptadecanoyl-phosphatidate cytidylyltransferase, EC 2.7.7.41
   CTP + 1,2-dianteisoheptadecanoyl-sn-glycerol 3-phosphate <=> PPi + H+ + CDP-1,2-dianteisoheptadecanoylglycerol  (cytosol)
   Genes: 1423723_._12_._peg_._274

45. anteisoheptadecanoyl-CDPdiacylglycerol:sn-glycerol-3-phosphate 3-phosphatidyltransferase, EC 2.7.8.5
   Glycerol-3-phosphate + CDP-1,2-dianteisoheptadecanoylglycerol <=> CMP + Dianteisoheptadecanoylphosphatidylglycerophosphate  (cytosol)
   Genes: 1423723_._12_._peg_._1825

46. anteisoheptadecanoyl-Phosphatidylglycerophosphate phosphohydrolase, EC 3.1.3.27
   H2O + Dianteisoheptadecanoylphosphatidylglycerophosphate => Phosphate + H+ + Dianteisoheptadecanoylphosphatidylglycerol  (cytosol)

47. anteisoheptadecanoyl-cardiolipin synthase
   2 Dianteisoheptadecanoylphosphatidylglycerol => Glycerol + Anteisoheptadecanoylcardiolipin (B. subtilis)  (cytosol)

48. Glycerophosphodiester phosphodiesterase (Glycerophosphoglycerol), EC 3.1.4.46
   H2O + Glycerophosphoglycerol <=> H+ + Glycerol-3-phosphate + Glycerol  (cytosol)
   Genes: 1423723_._12_._peg_._1099 or 1423723_._12_._peg_._1658 or 1423723_._12_._peg_._743

49. isopentadecanoyl-CDPdiacylglycerol:sn-glycerol-3-phosphate 3-phosphatidyltransferase, EC 2.7.8.5
   Glycerol-3-phosphate + CDP-1,2-diisopentadecanoylglycerol <=> CMP + Diisopentadecanoylphosphatidylglycerophosphate  (cytosol)
   Genes: 1423723_._12_._peg_._1825

50. anteisopentadecanoyl-CDPdiacylglycerol:sn-glycerol-3-phosphate 3-phosphatidyltransferase, EC 2.7.8.5
   Glycerol-3-phosphate + CDP-1,2-dianteisopentadecanoylglycerol <=> CMP + Dianteisopentadecanoylphosphatidylglycerophosphate  (cytosol)
   Genes: 1423723_._12_._peg_._1825

51. Phosphatidylglycerol synthase (n-C16:0), EC 2.7.8.5
   Glycerol-3-phosphate + CDP-1,2-dihexadecanoylglycerol <=> CMP + Phosphatidylglycerophosphate dihexadecanoyl  (cytosol)
   Genes: 1423723_._12_._peg_._1825

52. Phosphatidylglycerol synthase (n-C18:1), EC 2.7.8.5
   Glycerol-3-phosphate + CDP-1,2-dioctadec-11-enoylglycerol <=> CMP + Phosphatidylglycerophosphate dioctadec-11-enoyl  (cytosol)
   Genes: 1423723_._12_._peg_._1825

53. isohexadecanoyl-CDPdiacylglycerol:sn-glycerol-3-phosphate 3-phosphatidyltransferase, EC 2.7.8.5
   Glycerol-3-phosphate + CDP-1,2-diisohexadecanoylglycerol <=> CMP + Diisohexadecanoylphosphatidylglycerophosphate  (cytosol)
   Genes: 1423723_._12_._peg_._1825

54. Phosphatidylglycerol synthase (n-C18:0), EC 2.7.8.5
   Glycerol-3-phosphate + CDP-1,2-dioctadecanoylglycerol <=> CMP + Phosphatidylglycerophosphate dioctadecanoyl  (cytosol)
   Genes: 1423723_._12_._peg_._1825

55. Phosphatidylglycerol synthase (n-C14:1), EC 2.7.8.5
   Glycerol-3-phosphate + CDP-1,2-ditetradec-7-enoylglycerol <=> CMP + Phosphatidylglycerophosphate ditetradec-7-enoyl  (cytosol)
   Genes: 1423723_._12_._peg_._1825

56. Phosphatidylglycerol synthase (n-C14:0), EC 2.7.8.5
   Glycerol-3-phosphate + CDP-1,2-ditetradecanoylglycerol <=> CMP + Phosphatidylglycerophosphate ditetradecanoyl  (cytosol)
   Genes: 1423723_._12_._peg_._1825

57. isoheptadecanoyl-CDPdiacylglycerol:sn-glycerol-3-phosphate 3-phosphatidyltransferase, EC 2.7.8.5
   Glycerol-3-phosphate + CDP-1,2-diisoheptadecanoylglycerol <=> CMP + Diisoheptadecanoylphosphatidylglycerophosphate  (cytosol)
   Genes: 1423723_._12_._peg_._1825

58. isoheptadecanoyl-Phosphatidylglycerophosphate phosphohydrolase, EC 3.1.3.27
   H2O + Diisoheptadecanoylphosphatidylglycerophosphate => Phosphate + H+ + Diisoheptadecanoylphosphatidylglycerol  (cytosol)

59. isoheptadecanoyl-cardiolipin synthase
   2 Diisoheptadecanoylphosphatidylglycerol => Glycerol + Isoheptadecanoylcardiolipin (B. subtilis)  (cytosol)

60. isotetradecanoyl-CDPdiacylglycerol:sn-glycerol-3-phosphate 3-phosphatidyltransferase, EC 2.7.8.5
   Glycerol-3-phosphate + CDP-1,2-diisotetradecanoylglycerol <=> CMP + Diisotetradecanoylphosphatidylglycerophosphate  (cytosol)
   Genes: 1423723_._12_._peg_._1825

61. Phosphatidylglycerol synthase (n-C12:0), EC 2.7.8.5
   Glycerol-3-phosphate + CDP-1,2-didodecanoylglycerol <=> CMP + Phosphatidylglycerophosphate didodecanoyl  (cytosol)
   Genes: 1423723_._12_._peg_._1825

62. Phosphatidylglycerol synthase (n-C16:1), EC 2.7.8.5
   Glycerol-3-phosphate + CDP-1,2-dihexadec-9-enoylglycerol <=> CMP + Phosphatidylglycerophosphate dihexadec-9-enoyl  (cytosol)
   Genes: 1423723_._12_._peg_._1825

63. isoheptadecanoyl-glycerol-3-phosphate O-acyltransferase, EC 2.3.1.15
   Glycerol-3-phosphate + fa11coa => CoA + 1-isoheptadecanoyl-sn-glycerol 3-phosphate  (cytosol)

64. isoheptadecanoyl-1-acylglycerol-3-phosphate O-acyltransferase, EC 2.3.1.51
   fa11coa + 1-isoheptadecanoyl-sn-glycerol 3-phosphate => CoA + H+ + 1,2-diisoheptadecanoyl-sn-glycerol 3-phosphate  (cytosol)

65. isoheptadecanoyl-phosphatidate cytidylyltransferase, EC 2.7.7.41
   CTP + 1,2-diisoheptadecanoyl-sn-glycerol 3-phosphate <=> PPi + H+ + CDP-1,2-diisoheptadecanoylglycerol  (cytosol)
   Genes: 1423723_._12_._peg_._274

66. isoheptadecanoyl-CDPdiacylglycerol-serine O-phosphatidyltransferase, EC 2.7.8.8
   L-Serine + CDP-1,2-diisoheptadecanoylglycerol => CMP + 2 H+ + Diisoheptadecanoylphosphatidylserine  (cytosol)

67. isoheptadecanoyl-phosphatidylserine decarboxylase, EC 4.1.1.65
   2 H+ + Diisoheptadecanoylphosphatidylserine => CO2 + Diisoheptadecanoylphosphatidylethanolamine  (cytosol)

68. isoheptadecanoyl-Diacylglycerol kinase, EC 2.7.1.107
   ADP + 1,2-diisoheptadecanoyl-sn-glycerol 3-phosphate => ATP + 1,2-Diisoheptadecanoyl-sn-glycerol  (cytosol)

69. isoheptadecanoyl-UDP-glucosyltransferase (monoglucosyl)
   UDP-glucose + 1,2-Diisoheptadecanoyl-sn-glycerol => UDP + Monoglucosyl-1,2 diisoheptadecanoylglycerol  (cytosol)

70. isoheptadecanoyl-UDP-glucosyltransferase (diglucosyl)
   UDP-glucose + Monoglucosyl-1,2 diisoheptadecanoylglycerol => UDP + Diglucosyl-1,2 diisoheptadecanoylglycerol  (cytosol)

71. isoheptadecanoyl-lipoteichoic acid synthesis (n=24), linked, unsubstituted, EC 2.7.8.12
   24 CDPglycerol + Diglucosyl-1,2 diisoheptadecanoylglycerol <=> 24 CMP + 24 H+ + Isoheptadecanoyllipoteichoic acid (n=24), linked, unsubstituted  (cytosol)
   Genes: 1423723_._12_._peg_._1694

72. isoheptadecanoyl-lipoteichoic acid synthesis (n=24), linked, glucose substituted, EC 2.4.1.52
   24 UDP-glucose + Isoheptadecanoyllipoteichoic acid (n=24), linked, unsubstituted <=> 24 UDP + Isoheptadecanoyllipoteichoic acid (n=24), linked, glucose substituted  (cytosol)
   Genes: 1423723_._12_._peg_._1690

73. isoheptadecanoyl-lipoteichoic acid synthesis (n=24), unlinked, D-alanine substituted
   24 ATP + 24 D-Alanine + Isoheptadecanoyllipoteichoic acid (n=24), linked, unsubstituted => 24 PPi + 24 AMP + 48 H+ + Isoheptadecanoyllipoteichoic acid (n=24), linked, D-alanine substituted  (cytosol)
   Genes: 1423723_._12_._peg_._1290

74. isoheptadecanoyl-lipoteichoic acid synthesis (n=24), linked, N-acetylglucosamine substituted, EC 2.7.8.-
   24 UDP-N-acetylglucosamine + Isoheptadecanoyllipoteichoic acid (n=24), linked, unsubstituted => 24 UDP + Isoheptadecanoyllipoteichoic acid (n=24), linked, N-acetyl-D-glucosamine  (cytosol)

75. Lysophospholipase L2 (2-acylglycerophosphotidate, n-C18:0), EC 3.1.1.5
   2 H+ + Glycerol-3-phosphate + ocdca => H2O + 2-octadecanoyl-sn-glycerol 3-phosphate  (cytosol)

76. Phospholipase A1 (phosphatidate, n-C18:0) (periplasm), EC 3.1.1.32
   H+ + ocdca + 2-octadecanoyl-sn-glycerol 3-phosphate => H2O + 1,2-dioctadecanoyl-sn-glycerol 3-phosphate  (cytosol)

77. CDP-diacylglycerol synthetase (n-C18:0), EC 2.7.7.41
   CTP + 1,2-dioctadecanoyl-sn-glycerol 3-phosphate <=> PPi + H+ + CDP-1,2-dioctadecanoylglycerol  (cytosol)
   Genes: 1423723_._12_._peg_._274

78. diacylglycerol kinase (n-C18:0), EC 2.7.1.107
   ADP + 1,2-dioctadecanoyl-sn-glycerol 3-phosphate => ATP + 1,2-Diacyl-sn-glycerol dioctadecanoyl  (cytosol)

79. stearoyl-UDP-glucosyltransferase (monoglucosyl)
   UDP-glucose + 1,2-Diacyl-sn-glycerol dioctadecanoyl => UDP + Monoglucosyl-1,2 distearoylglycerol  (cytosol)

80. stearoyl-UDP-glucosyltransferase (diglucosyl)
   UDP-glucose + Monoglucosyl-1,2 distearoylglycerol => UDP + Diglucosyl-1,2 distearoylglycerol  (cytosol)

81. stearoyl-lipoteichoic acid synthesis (n=24), linked, unsubstituted, EC 2.7.8.12
   24 CDPglycerol + Diglucosyl-1,2 distearoylglycerol <=> 24 CMP + 24 H+ + Stearoyllipoteichoic acid (n=24), linked, unsubstituted  (cytosol)
   Genes: 1423723_._12_._peg_._1694

82. stearoyl-lipoteichoic acid synthesis (n=24), linked, glucose substituted, EC 2.4.1.52
   24 UDP-glucose + Stearoyllipoteichoic acid (n=24), linked, unsubstituted <=> 24 UDP + Stearoyllipoteichoic acid (n=24), linked, glucose substituted  (cytosol)
   Genes: 1423723_._12_._peg_._1690

83. stearoyl-lipoteichoic acid synthesis (n=24), unlinked, D-alanine substituted
   24 ATP + 24 D-Alanine + Stearoyllipoteichoic acid (n=24), linked, unsubstituted => 24 PPi + 24 AMP + 48 H+ + Stearoyllipoteichoic acid (n=24), linked, D-alanine substituted  (cytosol)
   Genes: 1423723_._12_._peg_._1290

84. stearoyl-lipoteichoic acid synthesis (n=24), linked, N-acetylglucosamine substituted, EC 2.7.8.-
   24 UDP-N-acetylglucosamine + Stearoyllipoteichoic acid (n=24), linked, unsubstituted => 24 UDP + Stearoyllipoteichoic acid (n=24), linked, N-acetyl-D-glucosamine  (cytosol)

85. anteisoheptadecanoyl-CDPdiacylglycerol-serine O-phosphatidyltransferase, EC 2.7.8.8
   L-Serine + CDP-1,2-dianteisoheptadecanoylglycerol => CMP + 2 H+ + Dianteisoheptadecanoylphosphatidylserine  (cytosol)

86. anteisoheptadecanoyl-phosphatidylserine decarboxylase, EC 4.1.1.65
   2 H+ + Dianteisoheptadecanoylphosphatidylserine => CO2 + Dianteisoheptadecanoylphosphatidylethanolamine  (cytosol)

87. anteisoheptadecanoyl-Diacylglycerol kinase, EC 2.7.1.107
   ADP + 1,2-dianteisoheptadecanoyl-sn-glycerol 3-phosphate => ATP + 1,2-Dianteisoheptadecanoyl-sn-glycerol  (cytosol)

88. anteisoheptadecanoyl-UDP-glucosyltransferase (monoglucosyl)
   UDP-glucose + 1,2-Dianteisoheptadecanoyl-sn-glycerol => UDP + Monoglucosyl-1,2 dianteisoheptadecanoylglycerol  (cytosol)

89. anteisoheptadecanoyl-UDP-glucosyltransferase (diglucosyl)
   UDP-glucose + Monoglucosyl-1,2 dianteisoheptadecanoylglycerol => UDP + Diglucosyl-1,2 dianteisoheptadecanoylglycerol  (cytosol)

90. anteisoheptadecanoyl-lipoteichoic acid synthesis (n=24), linked, unsubstituted, EC 2.7.8.12
   24 CDPglycerol + Diglucosyl-1,2 dianteisoheptadecanoylglycerol <=> 24 CMP + 24 H+ + Anteisoheptadecanoyllipoteichoic acid (n=24), linked, unsubstituted  (cytosol)
   Genes: 1423723_._12_._peg_._1694

91. anteisoheptadecanoyl-lipoteichoic acid synthesis (n=24), linked, glucose substituted, EC 2.4.1.52
   24 UDP-glucose + Anteisoheptadecanoyllipoteichoic acid (n=24), linked, unsubstituted <=> 24 UDP + Anteisoheptadecanoyllipoteichoic acid (n=24), linked, glucose substituted  (cytosol)
   Genes: 1423723_._12_._peg_._1690

92. anteisoheptadecanoyl-lipoteichoic acid synthesis (n=24), unlinked, D-alanine substituted
   24 ATP + 24 D-Alanine + Anteisoheptadecanoyllipoteichoic acid (n=24), linked, unsubstituted => 24 PPi + 24 AMP + 48 H+ + Anteisoheptadecanoyllipoteichoic acid (n=24), linked, D-alanine substituted  (cytosol)
   Genes: 1423723_._12_._peg_._1290

93. anteisoheptadecanoyl-lipoteichoic acid synthesis (n=24), linked, N-acetylglucosamine substituted, EC 2.7.8.-
   24 UDP-N-acetylglucosamine + Anteisoheptadecanoyllipoteichoic acid (n=24), linked, unsubstituted => 24 UDP + Anteisoheptadecanoyllipoteichoic acid (n=24), linked, N-acetyl-D-glucosamine  (cytosol)

94. 12-methyl-tetra-decanoyl-ACP:[acyl-carrier-protein] transferase, EC 2.3.1.0
   CoA + 2 H+ + 12-methyl-tetra-decanoyl-ACP <=> fa4coa + ACP  (cytosol)
   Genes: 1423723_._12_._peg_._696

95. 12-methyl-tridecanoyl-ACP:[acyl-carrier-protein] transferase, EC 2.3.1.0
   CoA + 2 H+ + 12-methyl-tridecanoyl-ACP <=> fa1coa + ACP  (cytosol)
   Genes: 1423723_._12_._peg_._696

96. 15-methyl-hexa-decanoyl-ACP:[acyl-carrier-protein] transferase, EC 2.3.1.0
   CoA + 2 H+ + 15-methyl-hexa-decanoyl-ACP <=> fa11coa + ACP  (cytosol)
   Genes: 1423723_._12_._peg_._696

97. 14-methyl-pentadecanoyl-ACP:[acyl-carrier-protein] transferase, EC 2.3.1.0
   CoA + 2 H+ + 14-methyl-pentadecanoyl-ACP <=> fa6coa + ACP  (cytosol)
   Genes: 1423723_._12_._peg_._696

98. 3-methylbutanoyl-CoA:[acyl-carrier-protein] transferase, EC 2.3.1.0
   Isovaleryl-CoA + ACP <=> CoA + H+ + isovaleryl-ACP  (cytosol)
   Genes: 1423723_._12_._peg_._696

99. 3-methylbutanoyl-ACP:malonyl-[acyl-carrier-protein] C-acyltransferase (decarboxylating), EC 2.3.1.0
   Malonyl-acyl-carrierprotein- + isovaleryl-ACP => CO2 + ACP + 5-methyl-3-oxo-hexanoyl-ACP  (cytosol)
   Genes: 1423723_._12_._peg_._694 and 1423723_._12_._peg_._698

100. 5-methyl-3-oxo-hexanoyl-ACP:NADP+ oxidoreductase, EC 1.1.1.0
   NADPH + H+ + 5-methyl-3-oxo-hexanoyl-ACP => NADP + 5-methyl-3-hydroxy-hexanoyl-ACP  (cytosol)

101. 5-methyl-3-hydroxy-hexanoyl-ACP hydro-lyase, EC 4.2.1.0
   5-methyl-3-hydroxy-hexanoyl-ACP => H2O + 5-methyl-trans-hex-2-enoyl-ACP  (cytosol)

102. 5-methyl-trans-hex-2-enoyl-ACP:NAD+ oxidoreductase (A-specific), EC 1.3.1.0
   NADH + H+ + 5-methyl-trans-hex-2-enoyl-ACP => NAD + 5-methyl-hexanoyl-ACP  (cytosol)
   Genes: 1423723_._12_._peg_._688

103. 5-methyl-hexanoyl-ACP:malonyl-[acyl-carrier-protein] C-acyltransferase (decarboxylating), EC 2.3.1.0
   Malonyl-acyl-carrierprotein- + 5-methyl-hexanoyl-ACP => CO2 + ACP + 7-methyl-3-oxo-octanoyl-ACP  (cytosol)
   Genes: 1423723_._12_._peg_._694 and 1423723_._12_._peg_._698

104. 7-methyl-3-oxo-octanoyl-ACP:NADP+ oxidoreductase, EC 1.1.1.0
   NADPH + H+ + 7-methyl-3-oxo-octanoyl-ACP => NADP + 7-methyl-3-hydroxy-octanoyl-ACP  (cytosol)

105. 7-methyl-3-hydroxy-octanoyl-ACP hydro-lyase, EC 4.2.1.0
   7-methyl-3-hydroxy-octanoyl-ACP => H2O + 7-methyl-trans-oct-2-enoyl-ACP  (cytosol)

106. 7-methyl-trans-oct-2-enoyl-ACP:NAD+ oxidoreductase (A-specific), EC 1.3.1.0
   NADH + H+ + 7-methyl-trans-oct-2-enoyl-ACP => NAD + 7-methyl-octanoyl-ACP  (cytosol)
   Genes: 1423723_._12_._peg_._688

107. 7-methyl-octanoyl-ACP:malonyl-[acyl-carrier-protein] C-acyltransferase (decarboxylating), EC 2.3.1.0
   Malonyl-acyl-carrierprotein- + 7-methyl-octanoyl-ACP => CO2 + ACP + 9-methyl-3-oxo-decanoyl-ACP  (cytosol)
   Genes: 1423723_._12_._peg_._694 and 1423723_._12_._peg_._698

108. 9-methyl-3-oxo-decanoyl-ACP:NADP+ oxidoreductase, EC 1.1.1.0
   NADPH + H+ + 9-methyl-3-oxo-decanoyl-ACP => NADP + 9-methyl-3-hydroxy-decanoyl-ACP  (cytosol)

109. 9-methyl-3-hydroxy-decanoyl-ACP hydro-lyase, EC 4.2.1.0
   9-methyl-3-hydroxy-decanoyl-ACP => H2O + 9-methyl-trans-dec-2-enoyl-ACP  (cytosol)

110. 9-methyl-trans-dec-2-enoyl-ACP:NAD+ oxidoreductase (A-specific), EC 1.3.1.0
   NADH + H+ + 9-methyl-trans-dec-2-enoyl-ACP => NAD + 9-methyl-decanoyl-ACP  (cytosol)
   Genes: 1423723_._12_._peg_._688

111. 9-methyl-decanoyl-ACP:malonyl-[acyl-carrier-protein] C-acyltransferase (decarboxylating), EC 2.3.1.0
   Malonyl-acyl-carrierprotein- + 9-methyl-decanoyl-ACP => CO2 + ACP + 11-methyl-3-oxo-dodecanoyl-ACP  (cytosol)
   Genes: 1423723_._12_._peg_._694 and 1423723_._12_._peg_._698

112. 11-methyl-3-oxo-dodecanoyl-ACP:NADP+ oxidoreductase, EC 1.1.1.0
   NADPH + H+ + 11-methyl-3-oxo-dodecanoyl-ACP => NADP + 11-methyl-3-hydroxy-dodecanoyl-ACP  (cytosol)

113. 11-methyl-3-hydroxy-dodecanoyl-ACP hydro-lyase, EC 4.2.1.0
   11-methyl-3-hydroxy-dodecanoyl-ACP => H2O + 11-methyl-trans-dodec-2-enoyl-ACP  (cytosol)

114. 11-methyl-trans-dodec-2-enoyl-ACP:NAD+ oxidoreductase (A-specific), EC 1.3.1.0
   NADH + H+ + 11-methyl-trans-dodec-2-enoyl-ACP => NAD + 11-methyl-dodecanoyl-ACP  (cytosol)
   Genes: 1423723_._12_._peg_._688

115. 11-methyl-dodecanoyl-ACP:malonyl-[acyl-carrier-protein] C-acyltransferase (decarboxylating), EC 2.3.1.0
   Malonyl-acyl-carrierprotein- + 11-methyl-dodecanoyl-ACP => CO2 + ACP + 13-methyl-3-oxo-tetra-decanoyl-ACP  (cytosol)
   Genes: 1423723_._12_._peg_._694 and 1423723_._12_._peg_._698

116. 13-methyl-3-oxo-tetra-decanoyl-ACP:NADP+ oxidoreductase, EC 1.1.1.0
   NADPH + H+ + 13-methyl-3-oxo-tetra-decanoyl-ACP => NADP + 13-methyl-3-hydroxy-tetra-decanoyl-ACP  (cytosol)

117. 13-methyl-3-hydroxy-tetra-decanoyl-ACP hydro-lyase, EC 4.2.1.0
   13-methyl-3-hydroxy-tetra-decanoyl-ACP => H2O + 13-methyl-trans-tetra-dec-2-enoyl-ACP  (cytosol)

118. 13-methyl-trans-tetra-dec-2-enoyl-ACP:NAD+ oxidoreductase (A-specific), EC 1.3.1.0
   NADH + H+ + 13-methyl-trans-tetra-dec-2-enoyl-ACP => NAD + 13-methyl-tetra-decanoyl-ACP  (cytosol)
   Genes: 1423723_._12_._peg_._688

119. 13-methyl-tetra-decanoyl-ACP:malonyl-[acyl-carrier-protein] C-acyltransferase (decarboxylating), EC 2.3.1.0
   Malonyl-acyl-carrierprotein- + 13-methyl-tetra-decanoyl-ACP => CO2 + ACP + 15-methyl-3-oxo-hexa-decanoyl-ACP  (cytosol)
   Genes: 1423723_._12_._peg_._694 and 1423723_._12_._peg_._698

120. 15-methyl-3-oxo-hexa-decanoyl-ACP:NADP+ oxidoreductase, EC 1.1.1.0
   NADPH + H+ + 15-methyl-3-oxo-hexa-decanoyl-ACP => NADP + 15-methyl-3-hydroxy-hexa-decanoyl-ACP  (cytosol)

121. 15-methyl-3-hydroxy-hexa-decanoyl-ACP hydro-lyase, EC 4.2.1.0
   15-methyl-3-hydroxy-hexa-decanoyl-ACP => H2O + 15-methyl-trans-hexa-dec-2-enoyl-ACP  (cytosol)

122. 15-methyl-trans-hexa-dec-2-enoyl-ACP:NAD+ oxidoreductase (A-specific), EC 1.3.1.0
   NADH + H+ + 15-methyl-trans-hexa-dec-2-enoyl-ACP => NAD + 15-methyl-hexa-decanoyl-ACP  (cytosol)
   Genes: 1423723_._12_._peg_._688

123. 4-methyl-3-oxo-hexanoyl-ACP:NADP+ oxidoreductase, EC 1.1.1.0
   NADPH + H+ + 4-methyl-3-oxo-hexanoyl-ACP => NADP + 4-methyl-3-hydroxy-hexanoyl-ACP  (cytosol)

124. 4-methyl-3-hydroxy-hexanoyl-ACP hydro-lyase, EC 4.2.1.0
   4-methyl-3-hydroxy-hexanoyl-ACP => H2O + 4-methyl-trans-hex-2-enoyl-ACP  (cytosol)

125. 4-methyl-trans-hex-2-enoyl-ACP:NAD+ oxidoreductase (A-specific), EC 1.3.1.0
   NADH + H+ + 4-methyl-trans-hex-2-enoyl-ACP => NAD + 4-methyl-hexanoyl-ACP  (cytosol)
   Genes: 1423723_._12_._peg_._688

126. 4-methyl-hexanoyl-ACP:malonyl-[acyl-carrier-protein] C-acyltransferase (decarboxylating), EC 2.3.1.0
   Malonyl-acyl-carrierprotein- + 4-methyl-hexanoyl-ACP => CO2 + ACP + 6-methyl-3-oxo-octanoyl-ACP  (cytosol)
   Genes: 1423723_._12_._peg_._694 and 1423723_._12_._peg_._698

127. 6-methyl-3-oxo-octanoyl-ACP:NADP+ oxidoreductase, EC 1.1.1.0
   NADPH + H+ + 6-methyl-3-oxo-octanoyl-ACP => NADP + 6-methyl-3-hydroxy-octanoyl-ACP  (cytosol)

128. 6-methyl-3-hydroxy-octanoyl-ACP hydro-lyase, EC 4.2.1.0
   6-methyl-3-hydroxy-octanoyl-ACP => H2O + 6-methyl-trans-oct-2-enoyl-ACP  (cytosol)

129. 6-methyl-trans-oct-2-enoyl-ACP:NAD+ oxidoreductase (A-specific), EC 1.3.1.0
   NADH + H+ + 6-methyl-trans-oct-2-enoyl-ACP => NAD + 6-methyl-octanoyl-ACP  (cytosol)
   Genes: 1423723_._12_._peg_._688

130. 6-methyl-octanoyl-ACP:malonyl-[acyl-carrier-protein] C-acyltransferase (decarboxylating), EC 2.3.1.0
   Malonyl-acyl-carrierprotein- + 6-methyl-octanoyl-ACP => CO2 + ACP + 8-methyl-3-oxo-decanoyl-ACP  (cytosol)
   Genes: 1423723_._12_._peg_._694 and 1423723_._12_._peg_._698

131. 8-methyl-3-oxo-decanoyl-ACP:NADP+ oxidoreductase, EC 1.1.1.0
   NADPH + H+ + 8-methyl-3-oxo-decanoyl-ACP => NADP + 8-methyl-3-hydroxy-decanoyl-ACP  (cytosol)

132. 8-methyl-3-hydroxy-decanoyl-ACP hydro-lyase, EC 4.2.1.0
   8-methyl-3-hydroxy-decanoyl-ACP => H2O + 8-methyl-trans-dec-2-enoyl-ACP  (cytosol)

133. 8-methyl-trans-dec-2-enoyl-ACP:NAD+ oxidoreductase (A-specific), EC 1.3.1.0
   NADH + H+ + 8-methyl-trans-dec-2-enoyl-ACP => NAD + 8-methyl-decanoyl-ACP  (cytosol)
   Genes: 1423723_._12_._peg_._688

134. 8-methyl-decanoyl-ACP:malonyl-[acyl-carrier-protein] C-acyltransferase (decarboxylating), EC 2.3.1.0
   Malonyl-acyl-carrierprotein- + 8-methyl-decanoyl-ACP => CO2 + ACP + 10-methyl-3-oxo-dodecanoyl-ACP  (cytosol)
   Genes: 1423723_._12_._peg_._694 and 1423723_._12_._peg_._698

135. 10-methyl-3-oxo-dodecanoyl-ACP:NADP+ oxidoreductase, EC 1.1.1.0
   NADPH + H+ + 10-methyl-3-oxo-dodecanoyl-ACP => NADP + 10-methyl-3-hydroxy-dodecanoyl-ACP  (cytosol)